E. coli iJR904 (bioasp/meneco-pp): Transport
Organism: an organism or community that the file does not name
71 reactions.
The model file names no subsystems; reactions are grouped by the subsystem or pathway that their identifiers have in BiGG, VMH, KEGG or MetaCyc, so a group may be only a fragment of its pathway.

reaction | equation | compartment | EC | gene rule | PMID
ADNt2: Adenosine transport in via proton symport | Adenosine [extraorganism] + H+ [extraorganism] -> H+ [cytosol] + Adenosine [cytosol] | several | - | - | -
ADNt2r | Adenosine [extraorganism] + H+ [extraorganism] <-> H+ [cytosol] + Adenosine [cytosol] | several | - | - | -
ALAabc: L-alanine transport via ABC system | ala-L [extraorganism] + ATP C10H12N5O13P3 [cytosol] + H2O [cytosol] -> ADP C10H12N5O10P2 [cytosol] + H+ [cytosol] + ala-L [cytosol] + Phosphate [cytosol] | several | - | - | -
ARBabc: L-arabinose transport via ABC system | arab-L [extraorganism] + ATP C10H12N5O13P3 [cytosol] + H2O [cytosol] -> ADP C10H12N5O10P2 [cytosol] + H+ [cytosol] + Phosphate [cytosol] + arab-L [cytosol] | several | 3.6.3.17 | - | -
ARBt2r: L-arabinose transport via proton symport | arab-L [extraorganism] + H+ [extraorganism] <-> H+ [cytosol] + arab-L [cytosol] | several | - | - | -
ASNt2r: L asparagine reversible transport via proton symport | asn-L [extraorganism] + H+ [extraorganism] <-> H+ [cytosol] + asn-L [cytosol] | several | - | - | -
ASPabc: L-aspartate transport via ABC system | asp-L [extraorganism] + ATP C10H12N5O13P3 [cytosol] + H2O [cytosol] -> ADP C10H12N5O10P2 [cytosol] + H+ [cytosol] + asp-L [cytosol] + Phosphate [cytosol] | several | 3.6.3.21 | - | -
CSNt2: Cytosine transport in via proton symport | Cytosine [extraorganism] + H+ [extraorganism] -> H+ [cytosol] + Cytosine [cytosol] | several | - | - | -
CYSabc: L-cysteine transport via ABC system | ATP C10H12N5O13P3 [cytosol] + cys-L [extraorganism] + H2O [cytosol] -> ADP C10H12N5O10P2 [cytosol] + H+ [cytosol] + cys-L [cytosol] + Phosphate [cytosol] | several | 3.6.3.21 | - | -
CYTDt2: Cytidine transport in via proton symport | Cytidine [extraorganism] + H+ [extraorganism] -> H+ [cytosol] + Cytidine [cytosol] | several | - | - | -
DALAt2r: D-alanine transport via proton symport | ala-D [extraorganism] + H+ [extraorganism] <-> H+ [cytosol] + ala-D [cytosol] | several | - | - | -
FE2abc: Iron (II) transport via ABC system | ATP C10H12N5O13P3 [cytosol] + Fe2+ [extraorganism] + H2O [cytosol] -> ADP C10H12N5O10P2 [cytosol] + H+ [cytosol] + Phosphate [cytosol] + Fe2+ [cytosol] | several | - | - | -
FRUpts: D-fructose transport via PEP:Pyr PTS | D-Fructose [extraorganism] + Phosphoenolpyruvate [cytosol] -> Pyruvate [cytosol] + D-Fructose 1-phosphate [cytosol] | several | - | - | -
G6Pt6_2: Glucose-6-phosphate transport via phosphate antiport | D-Glucose 6-phosphate [extraorganism] + 2 Phosphate [cytosol] -> 2 Phosphate [extraorganism] + D-Glucose 6-phosphate [cytosol] | several | - | - | -
GALCTNt2r: D-galactonate transport via proton symport, reversible | galctn-D [extraorganism] + H+ [extraorganism] <-> galctn-D [cytosol] + H+ [cytosol] | several | - | - | -
GALTpts: Galactitol transport via PEP:Pyr PTS | Galactitol [extraorganism] + Phosphoenolpyruvate [cytosol] -> Pyruvate [cytosol] + Galactitol 1-phosphate [cytosol] | several | - | - | -
GALURt2r: D-galacturonate transport via proton symport, reversible | D-Galacturonate [extraorganism] + H+ [extraorganism] <-> D-Galacturonate [cytosol] + H+ [cytosol] | several | - | - | -
GALabc: D-galactose transport via ABC system | ATP C10H12N5O13P3 [cytosol] + D-Galactose [extraorganism] + H2O [cytosol] -> ADP C10H12N5O10P2 [cytosol] + H+ [cytosol] + D-Galactose [cytosol] + Phosphate [cytosol] | several | 3.6.3.17 | - | -
GALt2: D galactose transport in via proton symport | D-Galactose [extraorganism] + H+ [extraorganism] -> H+ [cytosol] + D-Galactose [cytosol] | several | - | - | -
GAMpts: D-glucosamine transport via PEP:Pyr PTS | D-Glucosamine [extraorganism] + Phosphoenolpyruvate [cytosol] -> Pyruvate [cytosol] + D-Glucosamine 6-phosphate [cytosol] | several | - | - | -
GLCURt2r: D-glucuronate transport via proton symport, reversible | D-Glucuronate [extraorganism] + H+ [extraorganism] <-> H+ [cytosol] + D-Glucuronate [cytosol] | several | - | - | -
GLCpts: D-glucose transport via PEP:Pyr PTS | glc-D [extraorganism] + Phosphoenolpyruvate [cytosol] -> Pyruvate [cytosol] + D-Glucose 6-phosphate [cytosol] | several | - | - | -
GLNabc: L-glutamine transport via ABC system | ATP C10H12N5O13P3 [cytosol] + gln-L [extraorganism] + H2O [cytosol] -> ADP C10H12N5O10P2 [cytosol] + H+ [cytosol] + Phosphate [cytosol] + gln-L [cytosol] | several | 3.6.3.21 | - | -
GLUabc: L-glutamate transport via ABC system | ATP C10H12N5O13P3 [cytosol] + glu-L [extraorganism] + H2O [cytosol] -> ADP C10H12N5O10P2 [cytosol] + H+ [cytosol] + glu-L [cytosol] + Phosphate [cytosol] | several | 3.6.3.21 | - | -
GLUt2r: L glutamate transport via proton symport  reversible | glu-L [extraorganism] + H+ [extraorganism] <-> H+ [cytosol] + glu-L [cytosol] | several | - | - | -
GLYBabc: Glycine betaine transport via ABC system | ATP C10H12N5O13P3 [cytosol] + Glycine betaine [extraorganism] + H2O [cytosol] -> ADP C10H12N5O10P2 [cytosol] + H+ [cytosol] + Glycine betaine [cytosol] + Phosphate [cytosol] | several | - | - | -
GLYC3Pabc: Sn-Glycerol 3-phosphate transport via ABC system | ATP C10H12N5O13P3 [cytosol] + Glycerol 3-phosphate [extraorganism] + H2O [cytosol] -> ADP C10H12N5O10P2 [cytosol] + H+ [cytosol] + Phosphate [cytosol] + Glycerol 3-phosphate [cytosol] | several | 3.6.3.20 | - | -
GLYC3Pt6: Glycerol-3-phosphate : phosphate antiporter | Glycerol 3-phosphate [extraorganism] + Phosphate [cytosol] -> Phosphate [extraorganism] + Glycerol 3-phosphate [cytosol] | several | - | - | -
HDCAt2: Hexadecanoate transport via proton symport | H+ [extraorganism] + Hexadecanoate (n-C16:0) [extraorganism] -> H+ [cytosol] + Hexadecanoate (n-C16:0) [cytosol] | several | - | - | -
HISabc: L-histidine transport via ABC system | ATP C10H12N5O13P3 [cytosol] + H2O [cytosol] + his-L [extraorganism] -> ADP C10H12N5O10P2 [cytosol] + H+ [cytosol] + his-L [cytosol] + Phosphate [cytosol] | several | 3.6.3.21 | - | -
HISt2r: L histidine reversible transport via proton symport | H+ [extraorganism] + his-L [extraorganism] <-> H+ [cytosol] + his-L [cytosol] | several | - | - | -
ILEabc: L-isoleucine transport via ABC system | ATP C10H12N5O13P3 [cytosol] + H2O [cytosol] + ile-L [extraorganism] -> ADP C10H12N5O10P2 [cytosol] + H+ [cytosol] + Phosphate [cytosol] + ile-L [cytosol] | several | - | - | -
ILEt2r: L isoleucine reversible transport via proton symport | H+ [extraorganism] + ile-L [extraorganism] <-> H+ [cytosol] + ile-L [cytosol] | several | - | - | -
INSt2: Inosine transport in via proton symport | H+ [extraorganism] + Inosine [extraorganism] -> H+ [cytosol] + Inosine [cytosol] | several | - | - | -
INSt2r | H+ [extraorganism] + Inosine [extraorganism] <-> H+ [cytosol] + Inosine [cytosol] | several | - | - | -
Kabc: Potassium ABC transporter | ATP C10H12N5O13P3 [cytosol] + H2O [cytosol] + Potassium [extraorganism] -> ADP C10H12N5O10P2 [cytosol] + H+ [cytosol] + Phosphate [cytosol] + Potassium [cytosol] | several | 3.6.3.10, 3.6.3.12 | - | -
LEUt2r: L leucine reversible transport via proton symport | H+ [extraorganism] + leu-L [extraorganism] <-> leu-L [cytosol] + H+ [cytosol] | several | - | - | -
MALTHXabc: Maltohexaose transport via ABC system | ATP C10H12N5O13P3 [cytosol] + H2O [cytosol] + Maltohexaose [extraorganism] -> Maltohexaose [cytosol] + ADP C10H12N5O10P2 [cytosol] + H+ [cytosol] + Phosphate [cytosol] | several | - | - | -
MALTTRabc: Maltotriose transport via ABC system | ATP C10H12N5O13P3 [cytosol] + H2O [cytosol] + Maltotriose C18H32O16 [extraorganism] -> ADP C10H12N5O10P2 [cytosol] + Maltotriose C18H32O16 [cytosol] + H+ [cytosol] + Phosphate [cytosol] | several | 3.6.3 | - | -
MALTabc: Maltose transport via ABC system | ATP C10H12N5O13P3 [cytosol] + H2O [cytosol] + Maltose C12H22O11 [extraorganism] -> ADP C10H12N5O10P2 [cytosol] + H+ [cytosol] + Phosphate [cytosol] + Maltose C12H22O11 [cytosol] | several | 3.6.3.19 | - | -
MALTpts: Maltose transport via PEP:Pyr PTS | Maltose C12H22O11 [extraorganism] + Phosphoenolpyruvate [cytosol] -> Pyruvate [cytosol] + Maltose 6'-phosphate [cytosol] | several | - | - | -
MANpts: D-mannose transport via PEP:Pyr PTS | D-Mannose [extraorganism] + Phosphoenolpyruvate [cytosol] -> Pyruvate [cytosol] + D-Mannose 6-phosphate [cytosol] | several | - | - | -
METDabc: D-methionine transport via ABC system | ATP C10H12N5O13P3 [cytosol] + H2O [cytosol] + met-D [extraorganism] -> ADP C10H12N5O10P2 [cytosol] + H+ [cytosol] + Phosphate [cytosol] + met-D [cytosol] | several | - | - | -
MNLpts: Mannitol transport via PEP:Pyr PTS | D-Mannitol [extraorganism] + Phosphoenolpyruvate [cytosol] -> Pyruvate [cytosol] + D-Mannitol 1-phosphate [cytosol] | several | - | - | -
NAt3_2: Sodium proton antiporter (H:NA is 2) | 2 H+ [extraorganism] + Sodium [cytosol] -> 2 H+ [cytosol] + Sodium [extraorganism] | several | - | - | -
OCDCAt2: Octadecanoate transport via proton symport | H+ [extraorganism] + Octadecanoate (n-C18:0) [extraorganism] -> H+ [cytosol] + Octadecanoate (n-C18:0) [cytosol] | several | - | - | -
PIabc: Phosphate transport via ABC system | ATP C10H12N5O13P3 [cytosol] + H2O [cytosol] + Phosphate [extraorganism] -> ADP C10H12N5O10P2 [cytosol] + H+ [cytosol] + 2 Phosphate [cytosol] | several | 3.6.3.27 | - | -
PROabc: L-proline transport via ABC system | ATP C10H12N5O13P3 [cytosol] + H2O [cytosol] + pro-L [extraorganism] -> ADP C10H12N5O10P2 [cytosol] + pro-L [cytosol] + H+ [cytosol] + Phosphate [cytosol] | several | - | - | -
PTRCabc: Putrescine transport via ABC system | ATP C10H12N5O13P3 [cytosol] + H2O [cytosol] + Putrescine [extraorganism] -> Putrescine [cytosol] + ADP C10H12N5O10P2 [cytosol] + H+ [cytosol] + Phosphate [cytosol] | several | 3.6.3.31 | - | -
RIBabc: D-ribose transport via ABC system | ATP C10H12N5O13P3 [cytosol] + H2O [cytosol] + rib-D [extraorganism] -> ADP C10H12N5O10P2 [cytosol] + H+ [cytosol] + rib-D [cytosol] + Phosphate [cytosol] | several | 3.6.3.17 | - | -
SPMDabc: Spermidine transport via ABC system | ATP C10H12N5O13P3 [cytosol] + H2O [cytosol] + Spermidine [extraorganism] -> ADP C10H12N5O10P2 [cytosol] + H+ [cytosol] + Spermidine [cytosol] + Phosphate [cytosol] | several | 3.6.3.31 | - | -
SUCCt2b | H+ [cytosol] + Succinate [cytosol] -> H+ [extraorganism] + Succinate [extraorganism] | several | - | - | -
TARTRt7: Tartrate/succinate antiporter | Succinate [cytosol] + tartr-L [extraorganism] <-> tartr-L [cytosol] + Succinate [extraorganism] | several | - | - | -
SUCpts: Sucrose transport via PEP:Pyr PTS | Phosphoenolpyruvate [cytosol] + Sucrose C12H22O11 [extraorganism] -> Pyruvate [cytosol] + Sucrose 6-phosphate [cytosol] | several | - | - | -
SULabc: Sulfate transport via ABC system | ATP C10H12N5O13P3 [cytosol] + H2O [cytosol] + Sulfate [extraorganism] -> ADP C10H12N5O10P2 [cytosol] + H+ [cytosol] + Sulfate [cytosol] + Phosphate [cytosol] | several | 3.6.3.25 | - | -
TAURabc: Taurine transport via ABC system | ATP C10H12N5O13P3 [cytosol] + H2O [cytosol] + Taurine C2H7NO3S [extraorganism] -> ADP C10H12N5O10P2 [cytosol] + H+ [cytosol] + Taurine C2H7NO3S [cytosol] + Phosphate [cytosol] | several | 3.6.3.36 | - | -
THMDt2: Thymidine transport in via proton symport | H+ [extraorganism] + Thymidine C10H14N2O5 [extraorganism] -> Thymidine C10H14N2O5 [cytosol] + H+ [cytosol] | several | - | - | -
THMabc: Thiamine transport via ABC system | ATP C10H12N5O13P3 [cytosol] + H2O [cytosol] + Thiamin [extraorganism] -> ADP C10H12N5O10P2 [cytosol] + H+ [cytosol] + Thiamin [cytosol] + Phosphate [cytosol] | several | - | - | -
THRt2r: L threonine reversible transport via proton symport | H+ [extraorganism] + thr-L [extraorganism] <-> thr-L [cytosol] + H+ [cytosol] | several | - | - | -
TREpts: Trehalose transport via PEP:Pyr PTS | Phosphoenolpyruvate [cytosol] + Trehalose [extraorganism] -> Alpha,alpha'-Trehalose 6-phosphate [cytosol] + Pyruvate [cytosol] | several | 2.7.1.69 | - | -
TRPt2r: L tryptophan reversible transport via proton symport | H+ [extraorganism] + trp-L [extraorganism] <-> trp-L [cytosol] + H+ [cytosol] | several | - | - | -
TSULabc: Thiosulfate transport via ABC system | ATP C10H12N5O13P3 [cytosol] + H2O [cytosol] + Thiosulfate [extraorganism] -> ADP C10H12N5O10P2 [cytosol] + H+ [cytosol] + Phosphate [cytosol] + Thiosulfate [cytosol] | several | 3.6.3.25 | - | -
TTDCAt2: Tetradecanoate transport via proton symport | H+ [extraorganism] + Tetradecanoate (n-C14:0) [extraorganism] -> H+ [cytosol] + Tetradecanoate (n-C14:0) [cytosol] | several | - | - | -
TYRt2r: L tyrosine reversible transport via proton symport | H+ [extraorganism] + tyr-L [extraorganism] <-> tyr-L [cytosol] + H+ [cytosol] | several | - | - | -
URAt2: Uracil transport in via proton symport | H+ [extraorganism] + Uracil [extraorganism] -> H+ [cytosol] + Uracil [cytosol] | several | - | - | -
VALabc: L-valine transport via ABC system | ATP C10H12N5O13P3 [cytosol] + H2O [cytosol] + val-L [extraorganism] -> ADP C10H12N5O10P2 [cytosol] + H+ [cytosol] + val-L [cytosol] + Phosphate [cytosol] | several | - | - | -
VALt2r: L valine reversible transport via proton symport | H+ [extraorganism] + val-L [extraorganism] <-> H+ [cytosol] + val-L [cytosol] | several | - | - | -
XANt2: Xanthine transport in via proton symport | H+ [extraorganism] + Xanthine [extraorganism] -> H+ [cytosol] + Xanthine [cytosol] | several | - | - | -
XYLt2: D-xylose transport in via proton symport | H+ [extraorganism] + xyl-D [extraorganism] -> H+ [cytosol] + xyl-D [cytosol] | several | - | - | -
NO2t2r: Nitrite transport in via proton symport, reversible | H+ [extraorganism] + Nitrite [extraorganism] <-> Nitrite [cytosol] + H+ [cytosol] | several | - | - | -
NO3t7: Nitrate transport in via nitrite antiport | Nitrite [cytosol] + Nitrate [extraorganism] -> Nitrate [cytosol] + Nitrite [extraorganism] | several | - | - | -